A KEGG organism pathway
Organism: Sphingobium sp. EP60837 (Prokaryotes > Bacteria > Alphaproteobacteria > Sphingobium)
Genes are placed on KEGG's reference pathway by orthology. The organism may not use every step.

[Reactions]
- 7-Methyl-3-oxo-6-octenoyl-CoA => 5-Methylhex-4-enoyl-CoA. 7-Methyl-3-oxo-6-octenoyl-CoA + CoA <=> 5-Methylhex-4-enoyl-CoA + Acetyl-CoA (R08091, EC 2.3.1.16). Catalysed by acetyl-CoA acyltransferase: EP837_00315, EP837_03373, EP837_03382.
- (2E)-5-Methylhexa-2,4-dienoyl-CoA => 3-Hydroxy-5-methylhex-4-enoyl-CoA. (2E)-5-Methylhexa-2,4-dienoyl-CoA + H2O <=> 3-Hydroxy-5-methylhex-4-enoyl-CoA (R08093, EC 4.2.1.17). Catalysed by enoyl-CoA hydratase: EP837_02566; 3-hydroxyacyl-CoA dehydrogenase / enoyl-CoA hydratase / 3-hydroxybutyryl-CoA epimerase: fadJ (EP837_02560).
- 3-Hydroxy-5-methylhex-4-enoyl-CoA => 5-Methyl-3-oxo-4-hexenoyl-CoA. 3-Hydroxy-5-methylhex-4-enoyl-CoA + NAD+ <=> 5-Methyl-3-oxo-4-hexenoyl-CoA + NADH + H+ (R08094, EC 1.1.1.35). Catalysed by 3-hydroxyacyl-CoA dehydrogenase / enoyl-CoA hydratase / 3-hydroxybutyryl-CoA epimerase: fadJ.
- 5-Methyl-3-oxo-4-hexenoyl-CoA => 3-Methylcrotonyl-CoA. 5-Methyl-3-oxo-4-hexenoyl-CoA + CoA <=> 3-Methylcrotonyl-CoA + Acetyl-CoA (R08095, EC 2.3.1.16). Catalysed by acetyl-CoA acyltransferase: EP837_00315, EP837_03373, EP837_03382.
- cis-2-Methyl-5-isopropylhexa-2,5-dienoyl-CoA => 3-Hydroxy-2,6-dimethyl-5-methylene-heptanoyl-CoA. cis-2-Methyl-5-isopropylhexa-2,5-dienoyl-CoA + H2O <=> 3-Hydroxy-2,6-dimethyl-5-methylene-heptanoyl-CoA (R06411, EC 4.2.1.17). Catalysed by enoyl-CoA hydratase: EP837_02566; 3-hydroxyacyl-CoA dehydrogenase / enoyl-CoA hydratase / 3-hydroxybutyryl-CoA epimerase: fadJ.
- trans-2-Methyl-5-isopropylhexa-2,5-dienoyl-CoA => 3-Hydroxy-2,6-dimethyl-5-methylene-heptanoyl-CoA. trans-2-Methyl-5-isopropylhexa-2,5-dienoyl-CoA + H2O <=> 3-Hydroxy-2,6-dimethyl-5-methylene-heptanoyl-CoA (R06412, EC 4.2.1.17). Catalysed by enoyl-CoA hydratase: EP837_02566; 3-hydroxyacyl-CoA dehydrogenase / enoyl-CoA hydratase / 3-hydroxybutyryl-CoA epimerase: fadJ.
- Links (R)-(+)-Citronellal and Citronellate. (R)-(+)-Citronellal + NAD+ + H2O <=> Citronellate + NADH + H+ (R08087, EC 1.2.1.-). Catalysed by citronellol/citronellal dehydrogenase: EP837_03647.
- Links (S)-(-)-Citronellal and Citronellate. (S)-(-)-Citronellal + NAD+ + H2O <=> Citronellate + NADH + H+ (R08096, EC 1.2.1.-). Catalysed by citronellol/citronellal dehydrogenase: EP837_03647.
- Links beta-Citronellol and (R)-(+)-Citronellal. beta-Citronellol + NAD+ <=> (R)-(+)-Citronellal + NADH + H+ (R10125, EC 1.1.1.-). Catalysed by citronellol/citronellal dehydrogenase: EP837_03647.
- Links (-)-Citronellol and (S)-(-)-Citronellal. (-)-Citronellol + NAD+ <=> (S)-(-)-Citronellal + NADH + H+ (R10126, EC 1.1.1.-). Catalysed by citronellol/citronellal dehydrogenase: EP837_03647.

The pathway described above: Pinene, camphor and geraniol degradation - Sphingobium sp. EP60837
KEGG pathway sphb00907
Class: Metabolism > Metabolism of terpenoids and polyketides
